Pathway: One carbon pool by folate - Saccharolobus islandicus M.14.25
KEGG pathway sia00670
Organism: Saccharolobus islandicus M.14.25 (Prokaryotes > Archaea > Thermoproteota > Saccharolobus)
Genes are placed on KEGG's reference pathway by orthology. The organism may not use every step.
Class: Metabolism > Metabolism of cofactors and vitamins

## Methionine degradation (module M00035, partly present)
1. L-Methionine => S-Adenosyl-L-methionine. Orthophosphate + Diphosphate + S-Adenosyl-L-methionine <=> ATP + L-Methionine + H2O (R00177, EC 2.5.1.6). Catalysed by S-adenosylmethionine synthetase: M1425_1935.
2. S-Adenosyl-L-methionine => S-Adenosyl-L-homocysteine. S-Adenosyl-L-methionine + DNA cytosine <=> S-Adenosyl-L-homocysteine + 5-Methylcytosine in DNA (R04858, EC 2.1.1.37). Catalysed by DNA (cytosine-5)-methyltransferase 1: M1425_1865.
3. S-Adenosyl-L-homocysteine => L-Homocysteine. S-Adenosyl-L-homocysteine + H2O <=> Adenosine + L-Homocysteine (R00192, EC 3.13.2.1). Catalysed by adenosylhomocysteinase: M1425_1387.
4. L-Serine + L-Homocysteine => L-Cystathionine. Reaction R01290. No gene is listed for this step.

## Further reactions
  Tetrahydrofolate <=> 5,10-Methylenetetrahydrofolate. 5,10-Methylenetetrahydrofolate + Glycine + H2O <=> Tetrahydrofolate + L-Serine (R00945, EC 2.1.2.1). Catalysed by glycine hydroxymethyltransferase: M1425_1583.
  Tetrahydrofolate <=> 5,10-Methylenetetrahydrofolate. [Protein]-S8-aminomethyldihydrolipoyllysine + Tetrahydrofolate <=> Dihydrolipoylprotein + 5,10-Methylenetetrahydrofolate + Ammonia (R04125, EC 2.1.2.10). Catalysed by glycine cleavage system T protein (aminomethyltransferase): M1425_1302.
  5,10-Methylenetetrahydrofolate <=> Tetrahydrofolate. 5,10-Methylenetetrahydrofolate + dUMP + NADPH + H+ <=> Tetrahydrofolate + dTMP + NADP+ (R06613, EC 2.1.1.148). Catalysed by thymidylate synthase (FAD): M1425_1780.
  5,10-Methenyltetrahydrofolate => Folinic acid. Folinic acid <=> 5,10-Methenyltetrahydrofolate + H2O (R02300, EC 2.1.2.10). Catalysed by glycine cleavage system T protein (aminomethyltransferase): M1425_1302.
  Folinic acid => 5,10-Methenyltetrahydrofolate. ATP + Folinic acid + H+ <=> ADP + Orthophosphate + 5,10-Methenyltetrahydrofolate (R02301, EC 6.3.3.2). Catalysed by 5-formyltetrahydrofolate cyclo-ligase: M1425_1648.

## Other genes on the map
  M1425_1303: Glycine dehydrogenase (decarboxylating) [K00282; EC 1.4.4.2]
  M1425_1304: Glycine dehydrogenase (decarboxylating) [K00283; EC 1.4.4.2]
  M1425_0839: FAD-dependent pyridine nucleotide-disulphide oxidoreductase [K00382; EC 1.8.1.4]
  M1425_1105: FAD-dependent pyridine nucleotide-disulphide oxidoreductase [K00382; EC 1.8.1.4]
  M1425_2745: FAD-dependent pyridine nucleotide-disulphide oxidoreductase [K00382; EC 1.8.1.4]
  M1425_1122: glycine cleavage H-protein [K02437]
  M1425_1158: glycine cleavage H-protein [K02437]
  M1425_1301: glycine cleavage system H protein [K02437]

## Modules complete in this genome
  Glycine cleavage system (M00621)
